One subsystem of 1408438.3 (emmamglass/ProbioticsAndWomensHealth), a genome-scale metabolic model of Hutsoniella sourekii ATCC 700629: 5 reactions and 11 genes.
The model file names no subsystems; reactions are grouped by the subsystem or pathway that their identifiers have in BiGG, VMH, KEGG or MetaCyc, so a group may be only a fragment of its pathway.
The model names genes by KEGG entries, such as bao:BAMF_2926. These are probably homologs, not this organism's own genes.

1. ethylnitronate:oxygen 2-oxidoreductase (nitrite-forming), EC 1.13.12.16
   Ethylnitronate + O2 + H+ + FMNH2 <=> H2O + FMN + Acetaldehyde + Nitrite  (cytosol)
   Genes: bao:BAMF_2926 or abut:Ami103574_14870

2. ammonium-hydroxide:NADP+ oxidoreductase, EC 1.7.1.4
   Nitrite + 3 NADH + 4 H+ => NH4OH + H2O + 3 NAD  (cytosol)
   Genes: hpse:HPF_18270

3. Nitrite:ferredoxin oxidoreductase, EC 1.7.7.2
   H2O + Nitrite + 2 Oxidizedferredoxin <=> Nitrate + 3 H+ + 2 Reducedferredoxin  (cytosol)
   Genes: ful:C4N20_08015

4. reduced ferredoxin:dinitrogen oxidoreductase (ATP-hydrolysing), EC 1.18.6.1
   N2 + 16 H2O + 16 ATP + 8 Reducedferredoxin <=> 16 ADP + 16 Phosphate + 2 NH3 + 6 H+ + 8 Oxidizedferredoxin + H2  (cytosol)
   Genes: pste:PSTEL_23435 or tmb:Thimo_3245

5. ATP:carbamate phosphotransferase, EC 2.7.2.2
   Carbamate + ATP <=> ADP + Carbamoylphosphate  (cytosol)
   Genes: haxi:HAALTHF_04080n or carc:NY10_818 or abae:CL176_02830 or med:MELS_0849 or cthd:CDO33_03040

Subsystem: Nitrogen metabolism